Pathway: Fatty acid metabolism - Emiliania huxleyi
KEGG pathway ehx01212
Organism: Emiliania huxleyi (Eukaryotes > Protists > other Eukaryota > Haptophyta)
Genes are placed on KEGG's reference pathway by orthology. The organism may not use every step.
Class: Pathway map

Fatty acid biosynthesis, elongation (module M00083, complete in this genome)
Step 1: Acetyl-[acyl-carrier protein] + Malonyl-[acyl-carrier protein] => Acetoacetyl-[acp]. Acetyl-[acyl-carrier protein] + Malonyl-[acyl-carrier protein] <=> Acetoacetyl-[acp] + CO2 + Acyl-carrier protein (R04355, EC 2.3.1.179). Catalysed by 3-oxoacyl-[acyl-carrier-protein] synthase II: EMIHUDRAFT_111887, EMIHUDRAFT_415523, EMIHUDRAFT_438034.
Step 2: Acetoacetyl-[acp] => (3R)-3-Hydroxybutanoyl-[acyl-carrier protein]. (3R)-3-Hydroxybutanoyl-[acyl-carrier protein] + NADP+ <=> Acetoacetyl-[acp] + NADPH + H+ (R04533, EC 1.1.1.100). Catalysed by 3-oxoacyl-[acyl-carrier protein] reductase: EMIHUDRAFT_438770, EMIHUDRAFT_462459, EMIHUDRAFT_468694.
Step 3: (3R)-3-Hydroxybutanoyl-[acyl-carrier protein] => But-2-enoyl-[acyl-carrier protein]. (3R)-3-Hydroxybutanoyl-[acyl-carrier protein] <=> But-2-enoyl-[acyl-carrier protein] + H2O (R04428, EC 4.2.1.59). Catalysed by 3-hydroxyacyl-[acyl-carrier-protein] dehydratase: EMIHUDRAFT_349920, EMIHUDRAFT_369379.
Step 4: But-2-enoyl-[acyl-carrier protein] => Butyryl-[acp]. Butyryl-[acp] + NAD+ <=> But-2-enoyl-[acyl-carrier protein] + NADH + H+ (R04429, EC 1.3.1.9). Catalysed by enoyl-[acyl-carrier protein] reductase I: EMIHUDRAFT_462385. Alternatively: Butyryl-[acp] + NADP+ <=> But-2-enoyl-[acyl-carrier protein] + NADPH + H+ (R04430, EC 1.3.1.10). Catalysed by enoyl-[acyl-carrier protein] reductase I: EMIHUDRAFT_462385.
Step 5: Butyryl-[acp] + Malonyl-[acyl-carrier protein] => 3-Oxohexanoyl-[acp]. Butyryl-[acp] + Malonyl-[acyl-carrier protein] <=> 3-Oxohexanoyl-[acp] + CO2 + Acyl-carrier protein (R04952, EC 2.3.1.179). Catalysed by 3-oxoacyl-[acyl-carrier-protein] synthase II: EMIHUDRAFT_111887, EMIHUDRAFT_415523, EMIHUDRAFT_438034.
Step 6: 3-Oxohexanoyl-[acp] => (3R)-3-Hydroxyhexanoyl-[acyl-carrier protein]. (3R)-3-Hydroxyhexanoyl-[acyl-carrier protein] + NADP+ <=> 3-Oxohexanoyl-[acp] + NADPH + H+ (R04953, EC 1.1.1.100). Catalysed by 3-oxoacyl-[acyl-carrier protein] reductase: EMIHUDRAFT_438770, EMIHUDRAFT_462459, EMIHUDRAFT_468694.
Step 7: (3R)-3-Hydroxyhexanoyl-[acyl-carrier protein] => trans-Hex-2-enoyl-[acp]. (3R)-3-Hydroxyhexanoyl-[acyl-carrier protein] <=> trans-Hex-2-enoyl-[acp] + H2O (R04954, EC 4.2.1.59). Catalysed by 3-hydroxyacyl-[acyl-carrier-protein] dehydratase: EMIHUDRAFT_349920, EMIHUDRAFT_369379.
Step 8: trans-Hex-2-enoyl-[acp] => Hexanoyl-[acp]. Hexanoyl-[acp] + NAD+ <=> trans-Hex-2-enoyl-[acp] + NADH + H+ (R04955, EC 1.3.1.9). Catalysed by enoyl-[acyl-carrier protein] reductase I: EMIHUDRAFT_462385. Alternatively: Hexanoyl-[acp] + NADP+ <=> trans-Hex-2-enoyl-[acp] + NADPH + H+ (R04956, EC 1.3.1.10). Catalysed by enoyl-[acyl-carrier protein] reductase I: EMIHUDRAFT_462385.
Step 9: Hexanoyl-[acp] + Malonyl-[acyl-carrier protein] => 3-Oxooctanoyl-[acp]. Hexanoyl-[acp] + Malonyl-[acyl-carrier protein] <=> 3-Oxooctanoyl-[acp] + CO2 + Acyl-carrier protein (R04957, EC 2.3.1.179). Catalysed by 3-oxoacyl-[acyl-carrier-protein] synthase II: EMIHUDRAFT_111887, EMIHUDRAFT_415523, EMIHUDRAFT_438034.
Step 10: 3-Oxooctanoyl-[acp] => (3R)-3-Hydroxyoctanoyl-[acyl-carrier protein]. (3R)-3-Hydroxyoctanoyl-[acyl-carrier protein] + NADP+ <=> 3-Oxooctanoyl-[acp] + NADPH + H+ (R04536, EC 1.1.1.100). Catalysed by 3-oxoacyl-[acyl-carrier protein] reductase: EMIHUDRAFT_438770, EMIHUDRAFT_462459, EMIHUDRAFT_468694.
Step 11: (3R)-3-Hydroxyoctanoyl-[acyl-carrier protein] => trans-Oct-2-enoyl-[acp]. (3R)-3-Hydroxyoctanoyl-[acyl-carrier protein] <=> trans-Oct-2-enoyl-[acp] + H2O (R04537, EC 4.2.1.59). Catalysed by 3-hydroxyacyl-[acyl-carrier-protein] dehydratase: EMIHUDRAFT_349920, EMIHUDRAFT_369379.
Step 12: trans-Oct-2-enoyl-[acp] => Octanoyl-[acp]. Octanoyl-[acp] + NAD+ <=> trans-Oct-2-enoyl-[acp] + NADH + H+ (R04958, EC 1.3.1.9). Catalysed by enoyl-[acyl-carrier protein] reductase I: EMIHUDRAFT_462385. Alternatively: Octanoyl-[acp] + NADP+ <=> trans-Oct-2-enoyl-[acp] + NADPH + H+ (R04959, EC 1.3.1.10). Catalysed by enoyl-[acyl-carrier protein] reductase I: EMIHUDRAFT_462385.
Step 13: Octanoyl-[acp] + Malonyl-[acyl-carrier protein] => 3-Oxodecanoyl-[acp]. Octanoyl-[acp] + Malonyl-[acyl-carrier protein] <=> 3-Oxodecanoyl-[acp] + CO2 + Acyl-carrier protein (R04960, EC 2.3.1.179). Catalysed by 3-oxoacyl-[acyl-carrier-protein] synthase II: EMIHUDRAFT_111887, EMIHUDRAFT_415523, EMIHUDRAFT_438034.
Step 14: 3-Oxodecanoyl-[acp] => (3R)-3-Hydroxydecanoyl-[acyl-carrier protein]. (3R)-3-Hydroxydecanoyl-[acyl-carrier protein] + NADP+ <=> 3-Oxodecanoyl-[acp] + NADPH (R04534, EC 1.1.1.100). Catalysed by 3-oxoacyl-[acyl-carrier protein] reductase: EMIHUDRAFT_438770, EMIHUDRAFT_462459, EMIHUDRAFT_468694.
Step 15: (3R)-3-Hydroxydecanoyl-[acyl-carrier protein] => trans-Dec-2-enoyl-[acp]. (3R)-3-Hydroxydecanoyl-[acyl-carrier protein] <=> trans-Dec-2-enoyl-[acp] + H2O (R04535, EC 4.2.1.59). Catalysed by 3-hydroxyacyl-[acyl-carrier-protein] dehydratase: EMIHUDRAFT_349920, EMIHUDRAFT_369379.
Step 16: trans-Dec-2-enoyl-[acp] => Decanoyl-[acp]. Decanoyl-[acp] + NAD+ <=> trans-Dec-2-enoyl-[acp] + NADH + H+ (R04961, EC 1.3.1.9). Catalysed by enoyl-[acyl-carrier protein] reductase I: EMIHUDRAFT_462385. Alternatively: Decanoyl-[acp] + NADP+ <=> trans-Dec-2-enoyl-[acp] + NADPH + H+ (R04962, EC 1.3.1.10). Catalysed by enoyl-[acyl-carrier protein] reductase I: EMIHUDRAFT_462385.
Step 17: Decanoyl-[acp] + Malonyl-[acyl-carrier protein] => 3-Oxododecanoyl-[acp]. Decanoyl-[acp] + Malonyl-[acyl-carrier protein] <=> 3-Oxododecanoyl-[acp] + CO2 + Acyl-carrier protein (R04963, EC 2.3.1.179). Catalysed by 3-oxoacyl-[acyl-carrier-protein] synthase II: EMIHUDRAFT_111887, EMIHUDRAFT_415523, EMIHUDRAFT_438034.
Step 18: 3-Oxododecanoyl-[acp] => (3R)-3-Hydroxydodecanoyl-[acyl-carrier protein]. (3R)-3-Hydroxydodecanoyl-[acyl-carrier protein] + NADP+ <=> 3-Oxododecanoyl-[acp] + NADPH + H+ (R04964, EC 1.1.1.100). Catalysed by 3-oxoacyl-[acyl-carrier protein] reductase: EMIHUDRAFT_438770, EMIHUDRAFT_462459, EMIHUDRAFT_468694.
Step 19: (3R)-3-Hydroxydodecanoyl-[acyl-carrier protein] => trans-Dodec-2-enoyl-[acp]. (3R)-3-Hydroxydodecanoyl-[acyl-carrier protein] <=> trans-Dodec-2-enoyl-[acp] + H2O (R04965, EC 4.2.1.59). Catalysed by 3-hydroxyacyl-[acyl-carrier-protein] dehydratase: EMIHUDRAFT_349920, EMIHUDRAFT_369379.
Step 20: trans-Dodec-2-enoyl-[acp] => Dodecanoyl-[acyl-carrier protein]. Dodecanoyl-[acyl-carrier protein] + NAD+ <=> trans-Dodec-2-enoyl-[acp] + NADH + H+ (R04724, EC 1.3.1.9). Catalysed by enoyl-[acyl-carrier protein] reductase I: EMIHUDRAFT_462385. Alternatively: Dodecanoyl-[acyl-carrier protein] + NADP+ <=> trans-Dodec-2-enoyl-[acp] + NADPH + H+ (R04725, EC 1.3.1.10). Catalysed by enoyl-[acyl-carrier protein] reductase I: EMIHUDRAFT_462385.
Step 21: Dodecanoyl-[acyl-carrier protein] + Malonyl-[acyl-carrier protein] => 3-Oxotetradecanoyl-[acp]. Dodecanoyl-[acyl-carrier protein] + Malonyl-[acyl-carrier protein] <=> 3-Oxotetradecanoyl-[acp] + CO2 + Acyl-carrier protein (R04726, EC 2.3.1.179). Catalysed by 3-oxoacyl-[acyl-carrier-protein] synthase II: EMIHUDRAFT_111887, EMIHUDRAFT_415523, EMIHUDRAFT_438034.
Step 22: 3-Oxotetradecanoyl-[acp] => (3R)-3-Hydroxytetradecanoyl-[acyl-carrier protein]. (3R)-3-Hydroxytetradecanoyl-[acyl-carrier protein] + NADP+ <=> 3-Oxotetradecanoyl-[acp] + NADPH + H+ (R04566, EC 1.1.1.100). Catalysed by 3-oxoacyl-[acyl-carrier protein] reductase: EMIHUDRAFT_438770, EMIHUDRAFT_462459, EMIHUDRAFT_468694.
Step 23: (3R)-3-Hydroxytetradecanoyl-[acyl-carrier protein] => trans-Tetradec-2-enoyl-[acp]. (3R)-3-Hydroxytetradecanoyl-[acyl-carrier protein] <=> trans-Tetradec-2-enoyl-[acp] + H2O (R04568, EC 4.2.1.59). Catalysed by 3-hydroxyacyl-[acyl-carrier-protein] dehydratase: EMIHUDRAFT_349920, EMIHUDRAFT_369379.
Step 24: trans-Tetradec-2-enoyl-[acp] => Tetradecanoyl-[acp]. Tetradecanoyl-[acp] + NAD+ <=> trans-Tetradec-2-enoyl-[acp] + NADH + H+ (R04966, EC 1.3.1.9). Catalysed by enoyl-[acyl-carrier protein] reductase I: EMIHUDRAFT_462385. Alternatively: Tetradecanoyl-[acp] + NADP+ <=> trans-Tetradec-2-enoyl-[acp] + NADPH + H+ (R04967, EC 1.3.1.10). Catalysed by enoyl-[acyl-carrier protein] reductase I: EMIHUDRAFT_462385.
Step 25: Tetradecanoyl-[acp] + Malonyl-[acyl-carrier protein] => 3-Oxohexadecanoyl-[acp]. Tetradecanoyl-[acp] + Malonyl-[acyl-carrier protein] <=> 3-Oxohexadecanoyl-[acp] + CO2 + Acyl-carrier protein (R04968, EC 2.3.1.179). Catalysed by 3-oxoacyl-[acyl-carrier-protein] synthase II: EMIHUDRAFT_111887, EMIHUDRAFT_415523, EMIHUDRAFT_438034.
Step 26: 3-Oxohexadecanoyl-[acp] => (3R)-3-Hydroxypalmitoyl-[acyl-carrier protein]. (3R)-3-Hydroxypalmitoyl-[acyl-carrier protein] + NADP+ <=> 3-Oxohexadecanoyl-[acp] + NADPH + H+ (R04543, EC 1.1.1.100). Catalysed by 3-oxoacyl-[acyl-carrier protein] reductase: EMIHUDRAFT_438770, EMIHUDRAFT_462459, EMIHUDRAFT_468694.
Step 27: (3R)-3-Hydroxypalmitoyl-[acyl-carrier protein] => trans-Hexadec-2-enoyl-[acp]. (3R)-3-Hydroxypalmitoyl-[acyl-carrier protein] <=> trans-Hexadec-2-enoyl-[acp] + H2O (R04544, EC 4.2.1.59). Catalysed by 3-hydroxyacyl-[acyl-carrier-protein] dehydratase: EMIHUDRAFT_349920, EMIHUDRAFT_369379.
Step 28: trans-Hexadec-2-enoyl-[acp] => Hexadecanoyl-[acp]. Hexadecanoyl-[acp] + NAD+ <=> trans-Hexadec-2-enoyl-[acp] + NADH + H+ (R04969, EC 1.3.1.9). Catalysed by enoyl-[acyl-carrier protein] reductase I: EMIHUDRAFT_462385. Alternatively: Hexadecanoyl-[acp] + NADP+ <=> trans-Hexadec-2-enoyl-[acp] + NADPH + H+ (R04970, EC 1.3.1.10). Catalysed by enoyl-[acyl-carrier protein] reductase I: EMIHUDRAFT_462385.

beta-Oxidation (module M00087, complete in this genome)
Step 1: Palmitoyl-CoA => trans-Hexadec-2-enoyl-CoA. Palmitoyl-CoA + FAD <=> trans-Hexadec-2-enoyl-CoA + FADH2 (R01279, EC 1.3.3.6, 1.3.8.8). Catalysed by acyl-CoA oxidase: EMIHUDRAFT_436719, EMIHUDRAFT_440481; long-chain-acyl-CoA dehydrogenase: EMIHUDRAFT_360281.
Step 2: trans-Hexadec-2-enoyl-CoA <=> (S)-3-Hydroxyhexadecanoyl-CoA. (S)-3-Hydroxyhexadecanoyl-CoA <=> trans-Hexadec-2-enoyl-CoA + H2O (R04738, EC 4.2.1.17). Catalysed by enoyl-CoA hydratase / long-chain 3-hydroxyacyl-CoA dehydrogenase: EMIHUDRAFT_239062, EMIHUDRAFT_436024, EMIHUDRAFT_442209.
Step 3: (S)-3-Hydroxyhexadecanoyl-CoA <=> 3-Oxopalmitoyl-CoA. (S)-3-Hydroxyhexadecanoyl-CoA + NAD+ <=> 3-Oxopalmitoyl-CoA + NADH + H+ (R04737, EC 1.1.1.211). Catalysed by enoyl-CoA hydratase / long-chain 3-hydroxyacyl-CoA dehydrogenase: EMIHUDRAFT_239062, EMIHUDRAFT_436024, EMIHUDRAFT_442209.
Step 4: 3-Oxopalmitoyl-CoA <=> Tetradecanoyl-CoA + Acetyl-CoA. Tetradecanoyl-CoA + Acetyl-CoA <=> CoA + 3-Oxopalmitoyl-CoA (R03991, EC 2.3.1.16). Catalysed by acetyl-CoA acyltransferase: EMIHUDRAFT_434807, ACAT1 (EMIHUDRAFT_445047).
Step 5: Tetradecanoyl-CoA => trans-Tetradec-2-enoyl-CoA. Tetradecanoyl-CoA + FAD <=> trans-Tetradec-2-enoyl-CoA + FADH2 (R03990, EC 1.3.3.6, 1.3.8.8). Catalysed by acyl-CoA oxidase: EMIHUDRAFT_436719, EMIHUDRAFT_440481; long-chain-acyl-CoA dehydrogenase: EMIHUDRAFT_360281.
Step 6: trans-Tetradec-2-enoyl-CoA <=> (S)-3-Hydroxytetradecanoyl-CoA. (S)-3-Hydroxytetradecanoyl-CoA <=> trans-Tetradec-2-enoyl-CoA + H2O (R04740, EC 4.2.1.17). Catalysed by enoyl-CoA hydratase / long-chain 3-hydroxyacyl-CoA dehydrogenase: EMIHUDRAFT_239062, EMIHUDRAFT_436024, EMIHUDRAFT_442209.
Step 7: (S)-3-Hydroxytetradecanoyl-CoA <=> 3-Oxotetradecanoyl-CoA. (S)-3-Hydroxytetradecanoyl-CoA + NAD+ <=> 3-Oxotetradecanoyl-CoA + NADH (R04739, EC 1.1.1.211). Catalysed by enoyl-CoA hydratase / long-chain 3-hydroxyacyl-CoA dehydrogenase: EMIHUDRAFT_239062, EMIHUDRAFT_436024, EMIHUDRAFT_442209.
Step 8: 3-Oxotetradecanoyl-CoA <=> Lauroyl-CoA + Acetyl-CoA. Lauroyl-CoA + Acetyl-CoA <=> CoA + 3-Oxotetradecanoyl-CoA (R03858, EC 2.3.1.16). Catalysed by acetyl-CoA acyltransferase: EMIHUDRAFT_434807, ACAT1.
Step 9: Lauroyl-CoA => 2-trans-Dodecenoyl-CoA. Lauroyl-CoA + FAD <=> 2-trans-Dodecenoyl-CoA + FADH2 (R03857, EC 1.3.3.6, 1.3.8.8). Catalysed by acyl-CoA oxidase: EMIHUDRAFT_436719, EMIHUDRAFT_440481; long-chain-acyl-CoA dehydrogenase: EMIHUDRAFT_360281.
Step 10: 2-trans-Dodecenoyl-CoA <=> (S)-3-Hydroxydodecanoyl-CoA. (S)-3-Hydroxydodecanoyl-CoA <=> 2-trans-Dodecenoyl-CoA + H2O (R04170, EC 4.2.1.17). Catalysed by enoyl-CoA hydratase / long-chain 3-hydroxyacyl-CoA dehydrogenase: EMIHUDRAFT_239062, EMIHUDRAFT_436024, EMIHUDRAFT_442209.
Step 11: (S)-3-Hydroxydodecanoyl-CoA <=> 3-Oxododecanoyl-CoA. (S)-3-Hydroxydodecanoyl-CoA + NAD+ <=> 3-Oxododecanoyl-CoA + NADH + H+ (R04741, EC 1.1.1.211). Catalysed by enoyl-CoA hydratase / long-chain 3-hydroxyacyl-CoA dehydrogenase: EMIHUDRAFT_239062, EMIHUDRAFT_436024, EMIHUDRAFT_442209.
Step 12: 3-Oxododecanoyl-CoA <=> Decanoyl-CoA + Acetyl-CoA. Decanoyl-CoA + Acetyl-CoA <=> CoA + 3-Oxododecanoyl-CoA (R04742, EC 2.3.1.16). Catalysed by acetyl-CoA acyltransferase: EMIHUDRAFT_434807, ACAT1.
Step 13: Decanoyl-CoA => trans-Dec-2-enoyl-CoA. Decanoyl-CoA + FAD <=> trans-Dec-2-enoyl-CoA + FADH2 (R04754, EC 1.3.3.6, 1.3.8.8). Catalysed by acyl-CoA oxidase: EMIHUDRAFT_436719, EMIHUDRAFT_440481; long-chain-acyl-CoA dehydrogenase: EMIHUDRAFT_360281.
Step 14: trans-Dec-2-enoyl-CoA <=> (S)-Hydroxydecanoyl-CoA. (S)-Hydroxydecanoyl-CoA <=> trans-Dec-2-enoyl-CoA + H2O (R04744, EC 4.2.1.17). Catalysed by enoyl-CoA hydratase / long-chain 3-hydroxyacyl-CoA dehydrogenase: EMIHUDRAFT_239062, EMIHUDRAFT_436024, EMIHUDRAFT_442209.
Step 15: (S)-Hydroxydecanoyl-CoA <=> 3-Oxodecanoyl-CoA. (S)-Hydroxydecanoyl-CoA + NAD+ <=> 3-Oxodecanoyl-CoA + NADH + H+ (R04743, EC 1.1.1.211). Catalysed by enoyl-CoA hydratase / long-chain 3-hydroxyacyl-CoA dehydrogenase: EMIHUDRAFT_239062, EMIHUDRAFT_436024, EMIHUDRAFT_442209.
Step 16: 3-Oxodecanoyl-CoA <=> Octanoyl-CoA + Acetyl-CoA. Octanoyl-CoA + Acetyl-CoA <=> CoA + 3-Oxodecanoyl-CoA (R03778, EC 2.3.1.16). Catalysed by acetyl-CoA acyltransferase: EMIHUDRAFT_434807, ACAT1.
Step 17: Octanoyl-CoA => trans-Oct-2-enoyl-CoA. Octanoyl-CoA + FAD <=> trans-Oct-2-enoyl-CoA + FADH2 (R03777, EC 1.3.3.6, 1.3.8.8). Catalysed by acyl-CoA oxidase: EMIHUDRAFT_436719, EMIHUDRAFT_440481; long-chain-acyl-CoA dehydrogenase: EMIHUDRAFT_360281.
Step 18: trans-Oct-2-enoyl-CoA <=> (S)-3-Hydroxyoctanoyl-CoA. (S)-3-Hydroxyoctanoyl-CoA <=> trans-Oct-2-enoyl-CoA + H2O (R04746, EC 4.2.1.17). Catalysed by enoyl-CoA hydratase / long-chain 3-hydroxyacyl-CoA dehydrogenase: EMIHUDRAFT_239062, EMIHUDRAFT_436024, EMIHUDRAFT_442209.
Step 19: (S)-3-Hydroxyoctanoyl-CoA <=> 3-Oxooctanoyl-CoA. (S)-3-Hydroxyoctanoyl-CoA + NAD+ <=> 3-Oxooctanoyl-CoA + NADH + H+ (R04745, EC 1.1.1.211). Catalysed by enoyl-CoA hydratase / long-chain 3-hydroxyacyl-CoA dehydrogenase: EMIHUDRAFT_239062, EMIHUDRAFT_436024, EMIHUDRAFT_442209.
Step 20: 3-Oxooctanoyl-CoA <=> Hexanoyl-CoA + Acetyl-CoA. Hexanoyl-CoA + Acetyl-CoA <=> CoA + 3-Oxooctanoyl-CoA (R04747, EC 2.3.1.16). Catalysed by acetyl-CoA acyltransferase: EMIHUDRAFT_434807, ACAT1.
Step 21: Hexanoyl-CoA => trans-Hex-2-enoyl-CoA. Hexanoyl-CoA + FAD <=> trans-Hex-2-enoyl-CoA + FADH2 (R04751, EC 1.3.3.6, 1.3.8.1, 1.3.8.5, 1.3.8.8). Catalysed by acyl-CoA oxidase: EMIHUDRAFT_436719, EMIHUDRAFT_440481; butyryl-CoA dehydrogenase: EMIHUDRAFT_437926; long-chain-acyl-CoA dehydrogenase: EMIHUDRAFT_360281; short-chain 2-methylacyl-CoA dehydrogenase: EMIHUDRAFT_464665.
Step 22: trans-Hex-2-enoyl-CoA <=> (S)-Hydroxyhexanoyl-CoA. (S)-Hydroxyhexanoyl-CoA <=> trans-Hex-2-enoyl-CoA + H2O (R04749, EC 4.2.1.17). Catalysed by enoyl-CoA hydratase / long-chain 3-hydroxyacyl-CoA dehydrogenase: EMIHUDRAFT_239062, EMIHUDRAFT_436024, EMIHUDRAFT_442209.
Step 23: (S)-Hydroxyhexanoyl-CoA <=> 3-Oxohexanoyl-CoA. (S)-Hydroxyhexanoyl-CoA + NAD+ <=> 3-Oxohexanoyl-CoA + NADH + H+ (R04748, EC 1.1.1.211). Catalysed by enoyl-CoA hydratase / long-chain 3-hydroxyacyl-CoA dehydrogenase: EMIHUDRAFT_239062, EMIHUDRAFT_436024, EMIHUDRAFT_442209.
Step 24: 3-Oxohexanoyl-CoA <=> Butanoyl-CoA + Acetyl-CoA. Acetyl-CoA + Butanoyl-CoA <=> CoA + 3-Oxohexanoyl-CoA (R01177, EC 2.3.1.16, 2.3.1.9). Catalysed by acetyl-CoA C-acetyltransferase: EMIHUDRAFT_429040; acetyl-CoA acyltransferase: EMIHUDRAFT_434807, ACAT1.
Step 25: Butanoyl-CoA <=> Crotonoyl-CoA. Butanoyl-CoA + FAD <=> FADH2 + Crotonoyl-CoA (R01175, EC 1.3.3.6, 1.3.8.1). Catalysed by acyl-CoA oxidase: EMIHUDRAFT_436719, EMIHUDRAFT_440481; butyryl-CoA dehydrogenase: EMIHUDRAFT_437926; short-chain 2-methylacyl-CoA dehydrogenase: EMIHUDRAFT_464665.
Step 26: Crotonoyl-CoA <=> (S)-3-Hydroxybutanoyl-CoA. (S)-3-Hydroxybutanoyl-CoA <=> Crotonoyl-CoA + H2O (R03026, EC 4.2.1.17). Catalysed by enoyl-CoA hydratase / long-chain 3-hydroxyacyl-CoA dehydrogenase: EMIHUDRAFT_239062, EMIHUDRAFT_436024, EMIHUDRAFT_442209.
Step 27: (S)-3-Hydroxybutanoyl-CoA <=> Acetoacetyl-CoA. Reaction R01975. No gene is listed for this step.
Step 28: Acetoacetyl-CoA <=> Acetyl-CoA. 2 Acetyl-CoA <=> CoA + Acetoacetyl-CoA (R00238, EC 2.3.1.16, 2.3.1.9). Catalysed by acetyl-CoA C-acetyltransferase: EMIHUDRAFT_429040; acetyl-CoA acyltransferase: EMIHUDRAFT_434807, ACAT1.

Fatty acid biosynthesis, initiation (module M00082, partly present)
Step 1: Acetyl-CoA => Malonyl-CoA. Reaction R00742. No gene is listed for this step.
Step 2: Malonyl-CoA => Malonyl-[acyl-carrier protein]. Malonyl-CoA + Acyl-carrier protein <=> CoA + Malonyl-[acyl-carrier protein] (R01626, EC 2.3.1.39). Catalysed by [acyl-carrier-protein] S-malonyltransferase: MAT1 (EMIHUDRAFT_414354), EMIHUDRAFT_62772.
Step 3: From the substrate of step 1: Acetyl-CoA => Acetyl-[acyl-carrier protein]. Reaction R01624. No gene is listed for this step.
Step 4: Acetyl-[acyl-carrier protein] + Malonyl-[acyl-carrier protein] => Acetoacetyl-[acp]. Reaction R04355 (EMIHUDRAFT_111887, EMIHUDRAFT_415523, EMIHUDRAFT_438034), as in step 1 of module M00083.
* Alternative to steps 3-4: Acetyl-CoA + Malonyl-[acyl-carrier protein] => Acetoacetyl-[acp]. Acetyl-CoA + Malonyl-[acyl-carrier protein] <=> Acetoacetyl-[acp] + CoA + CO2 (R10707, EC 2.3.1.180). Catalysed by 3-oxoacyl-[acyl-carrier-protein] synthase III: EMIHUDRAFT_447603.

Further reactions
* (6Z,9Z,12Z,15Z,18Z,21Z)-Tetracosahexaenoyl-CoA => (2E,6Z,9Z,12Z,15Z,18Z,21Z)-Tetracosaheptaenoyl-CoA. (6Z,9Z,12Z,15Z,18Z,21Z)-Tetracosahexaenoyl-CoA + Oxygen <=> (2E,6Z,9Z,12Z,15Z,18Z,21Z)-Tetracosaheptaenoyl-CoA + Hydrogen peroxide (R07934, EC 1.3.3.6). Catalysed by acyl-CoA oxidase: EMIHUDRAFT_436719, EMIHUDRAFT_440481.
* (6Z,9Z,12Z,15Z,18Z)-Tetracosapentaenoyl-CoA => (2E,6Z,9Z,12Z,15Z,18Z)-Tetracosahexaenoyl-CoA. (6Z,9Z,12Z,15Z,18Z)-Tetracosapentaenoyl-CoA + Oxygen <=> (2E,6Z,9Z,12Z,15Z,18Z)-Tetracosahexaenoyl-CoA + Hydrogen peroxide (R07950, EC 1.3.3.6). Catalysed by acyl-CoA oxidase: EMIHUDRAFT_436719, EMIHUDRAFT_440481.
* Hexadecanoic acid => Palmitoyl-CoA. ATP + Hexadecanoic acid + CoA <=> AMP + Palmitoyl-CoA + Diphosphate (R01280, EC 6.2.1.3). Catalysed by long-chain-fatty-acid---CoA ligase: EMIHUDRAFT_197433, EMIHUDRAFT_225887, EMIHUDRAFT_308982, EMIHUDRAFT_353558, EMIHUDRAFT_418537, EMIHUDRAFT_459357, EMIHUDRAFT_469801, EMIHUDRAFT_74898; long-chain-fatty-acid---CoA ligase: LCFACS1 (EMIHUDRAFT_456684), EMIHUDRAFT_458886, EMIHUDRAFT_465241, EMIHUDRAFT_469039.
* Hexadecanoyl-[acp] => 3-Oxostearoyl-[acp]. Hexadecanoyl-[acp] + Malonyl-[acyl-carrier protein] <=> 3-Oxostearoyl-[acp] + Acyl-carrier protein + CO2 (R07762, EC 2.3.1.179, 2.3.1.199). Catalysed by 3-oxoacyl-[acyl-carrier-protein] synthase II: EMIHUDRAFT_111887, EMIHUDRAFT_415523, EMIHUDRAFT_438034; elongation of very long chain fatty acids protein 6: EMIHUDRAFT_237636, ELO_b (EMIHUDRAFT_43654), EMIHUDRAFT_43684, EMIHUDRAFT_66051, ELO_a (EMIHUDRAFT_70214).
* 3-Oxostearoyl-[acp] => (3R)-3-Hydroxyoctadecanoyl-[acyl-carrier protein]. 3-Oxostearoyl-[acp] + NADPH + H+ <=> (3R)-3-Hydroxyoctadecanoyl-[acyl-carrier protein] + NADP+ (R07763, EC 1.1.1.100). Catalysed by 3-oxoacyl-[acyl-carrier protein] reductase: EMIHUDRAFT_438770, EMIHUDRAFT_462459, EMIHUDRAFT_468694.
* (3R)-3-Hydroxyoctadecanoyl-[acyl-carrier protein] => (2E)-Octadecenoyl-[acp]. (3R)-3-Hydroxyoctadecanoyl-[acyl-carrier protein] <=> (2E)-Octadecenoyl-[acp] + H2O (R07764, EC 2.3.1.-, 4.2.1.-). Catalysed by 3-hydroxyacyl-[acyl-carrier-protein] dehydratase: EMIHUDRAFT_349920, EMIHUDRAFT_369379.
* (2E)-Octadecenoyl-[acp] => Octadecanoyl-[acyl-carrier protein]. (2E)-Octadecenoyl-[acp] + NADH + H+ <=> Octadecanoyl-[acyl-carrier protein] + NAD+ (R07765, EC 1.3.1.9). Catalysed by enoyl-[acyl-carrier protein] reductase I: EMIHUDRAFT_462385.
* Palmitoyl-CoA => Hexadecanoic acid. Palmitoyl-CoA + H2O <=> CoA + Hexadecanoic acid (R01274, EC 3.1.2.22). Catalysed by palmitoyl-protein thioesterase: EMIHUDRAFT_118363, EMIHUDRAFT_426418, EMIHUDRAFT_432589, EMIHUDRAFT_449336, EMIHUDRAFT_451284.
* Palmitoyl-CoA => 3-Oxostearoyl-CoA. Malonyl-CoA + Palmitoyl-CoA <=> 3-Oxostearoyl-CoA + CoA + CO2 (R07758, EC 2.3.1.199). Catalysed by elongation of very long chain fatty acids protein 6: EMIHUDRAFT_237636, ELO_b, EMIHUDRAFT_43684, EMIHUDRAFT_66051, ELO_a.
* 3-Oxostearoyl-CoA => 3-Hydroxyoctadecanoyl-CoA. 3-Oxostearoyl-CoA + NADPH + H+ <=> 3-Hydroxyoctadecanoyl-CoA + NADP+ (R07759, EC 1.1.1.330). Catalysed by 17beta-estradiol 17-dehydrogenase / very-long-chain 3-oxoacyl-CoA reductase: EMIHUDRAFT_414681.
* Links Stearoyl-CoA and Oleoyl-CoA. Stearoyl-CoA + 2 Ferrocytochrome b5 + Oxygen + 2 H+ <=> Oleoyl-CoA + 2 Ferricytochrome b5 + 2 H2O (R02222, EC 1.14.19.1). Catalysed by stearoyl-CoA desaturase (Delta-9 desaturase): OLE1 (EMIHUDRAFT_236135), EMIHUDRAFT_444084, EMIHUDRAFT_447535, EMIHUDRAFT_460273, EMIHUDRAFT_55852, EMIHUDRAFT_55855, EMIHUDRAFT_56174.
* L-Palmitoylcarnitine => Palmitoyl-CoA. Palmitoyl-CoA + L-Carnitine <=> CoA + L-Palmitoylcarnitine (R01923, EC 2.3.1.21). Catalysed by carnitine O-palmitoyltransferase 2: EMIHUDRAFT_468049.

Other genes on the map
* EMIHUDRAFT_433098: hypothetical protein [K10250; EC 2.3.1.199]
* EMIHUDRAFT_434059: hypothetical protein [K10250; EC 2.3.1.199]
* EMIHUDRAFT_443249: hypothetical protein [K10250; EC 2.3.1.199]

Modules complete in this genome
* beta-Oxidation, acyl-CoA synthesis (M00086)
* Fatty acid biosynthesis, elongation (M00083)
* beta-Oxidation (M00087)
